One subsystem of Lachnobacterium_bovis_NK4B19_[LacbovNK4B19_FD]-draft (thh32/MiMiC2), a genome-scale metabolic model of Lachnobacterium bovis NK4B19: 37 reactions and 2 genes.

1. (S)-3-Hydroxybutanoyl-CoA:NAD+ oxidoreductase, EC 1.1.1.35
   NAD + (S)-3-Hydroxybutyryl-CoA <-> H+ + NADH + Acetoacetyl-CoA  (cytosol)
   Genes: scaffold00006_20334_19495

2. (S)-3-Hydroxyhexadecanoyl-CoA:NAD+ oxidoreductase, EC 1.1.1.35
   NAD + (S)-3-Hydroxyhexadecanoyl-CoA <-> H+ + NADH + 3-Oxopalmitoyl-CoA  (cytosol)
   Genes: scaffold00006_20334_19495

3. myristoyl-CoA:acetylCoA C-myristoyltransferase, EC 2.3.1.16
   Acetyl-CoA + Myristoyl-CoA <-> CoA + 3-Oxopalmitoyl-CoA  (cytosol)
   Genes: scaffold00006_21647_20463

4. (S)-3-Hydroxydodecanoyl-CoA:NAD+ oxidoreductase, EC 1.1.1.35
   NAD + (S)-3-Hydroxydodecanoyl-CoA <-> H+ + NADH + 3-Oxododecanoyl-CoA  (cytosol)
   Genes: scaffold00006_20334_19495

5. Decanoyl-CoA:acetyl-CoA C-acyltransferase, EC 2.3.1.16
   Acetyl-CoA + Decanoyl-CoA <-> CoA + 3-Oxododecanoyl-CoA  (cytosol)
   Genes: scaffold00006_21647_20463

6. (S)-Hydroxydecanoyl-CoA:NAD+ oxidoreductase, EC 1.1.1.35
   NAD + (S)-Hydroxydecanoyl-CoA <-> H+ + NADH + 3-Oxodecanoyl-CoA  (cytosol)
   Genes: scaffold00006_20334_19495

7. Octanoyl-CoA:acetyl-CoA C-acyltransferase, EC 2.3.1.16
   Acetyl-CoA + Octanoyl-CoA <-> CoA + 3-Oxodecanoyl-CoA  (cytosol)
   Genes: scaffold00006_21647_20463

8. (S)-Hydroxyoctanoyl-CoA:NAD+ oxidoreductase, EC 1.1.1.35
   NAD + (S)-Hydroxyoctanoyl-CoA <-> H+ + NADH + 3-Oxooctanoyl-CoA  (cytosol)
   Genes: scaffold00006_20334_19495

9. Hexanoyl-CoA:acetyl-CoA C-acyltransferase, EC 2.3.1.16
   Acetyl-CoA + Hexanoyl-CoA <-> CoA + 3-Oxooctanoyl-CoA  (cytosol)
   Genes: scaffold00006_21647_20463

10. (S)-Hydroxyhexanoyl-CoA:NAD+ oxidoreductase, EC 1.1.1.35
   NAD + (S)-Hydroxyhexanoyl-CoA <-> H+ + NADH + 3-Oxohexanoyl-CoA  (cytosol)
   Genes: scaffold00006_20334_19495

11. butanoyl-CoA:acetyl-CoA C-butanoyltransferase, EC 2.3.1.16
   Acetyl-CoA + Butyryl-CoA <-> CoA + 3-Oxohexanoyl-CoA  (cytosol)
   Genes: scaffold00006_21647_20463

12. 3alpha,7alpha,24-trihydroxy-5beta-cholestanoyl-CoA:NAD+ oxidoreductase, EC 1.1.1.35
   NAD + 3alpha,7alpha,24-Trihydroxy-5beta-cholestanoyl-CoA <-> H+ + NADH + 3alpha,7alpha-Dihydroxy-5beta-24-oxocholestanoyl-CoA  (cytosol)
   Genes: scaffold00006_20334_19495

13. acetyl-CoA C-acyltransferase, putative / 3-ketoacyl-CoA thiolase, putative, EC 2.3.1.16
   CoA + 3alpha,7alpha-Dihydroxy-5beta-24-oxocholestanoyl-CoA -> Propionyl-CoA + Chenodeoxyglycocholoyl-CoA  (cytosol)
   Genes: scaffold00006_21647_20463

14. acetyl-CoA:propanoyl-CoA 2-C-acetyltransferase, EC 2.3.1.16
   Acetyl-CoA + Propionyl-CoA <-> CoA + 2-Methylacetoacetyl-CoA  (cytosol)
   Genes: scaffold00006_21647_20463

15. 3alpha,7alpha,12alpha,24-tetrahydroxy-5beta-cholestanoyl-CoA:NAD+ oxidoreductase, EC 1.1.1.35
   NAD + 3alpha,7alpha,12alpha,24-Tetrahydroxy-5beta-cholestanoyl-CoA <-> H+ + NADH + 3alpha,7alpha,12alpha-Trihydroxy-5beta-24-oxocholestanoyl-CoA  (cytosol)
   Genes: scaffold00006_20334_19495

16. 3alpha,7alpha,12alpha,24-tetrahydroxy-5beta-cholestanoyl-CoA:NAD+ oxidoreductase, EC 1.1.1.35
   NAD + (24R,25R)-3alpha,7alpha,12alpha,24-Tetrahydroxy-5beta-cholestan-26- oyl-CoA <-> H+ + NADH + 3alpha,7alpha,12alpha-Trihydroxy-5beta-24-oxocholestanoyl-CoA  (cytosol)
   Genes: scaffold00006_20334_19495

17. rxn03796, EC 2.3.1.16
   CoA + Benzoyl acetyl-CoA <-> H+ + Acetyl-CoA + Benzoyl-CoA  (cytosol)
   Genes: scaffold00006_21647_20463

18. Acyl-CoA:acetyl-CoA C-acyltransferase, EC 2.3.1.16
   Acetyl-CoA + Acyl-CoA <-> CoA + 3-Oxoacyl-CoA  (cytosol)
   Genes: scaffold00006_21647_20463

19. (3S)-3-Hydroxyacyl-CoA:NAD+ oxidoreductase, EC 1.1.1.35
   NAD + (S)-3-Hydroxyacyl-CoA <-> H+ + NADH + 3-Oxoacyl-CoA  (cytosol)
   Genes: scaffold00006_20334_19495

20. Lauroyl-CoA:acetyl-CoA C-acyltransferase, EC 2.3.1.16
   Acetyl-CoA + Lauroyl-CoA <-> CoA + 3-Oxotetradecanoyl-CoA  (cytosol)
   Genes: scaffold00006_21647_20463

21. (S)-3-Hydroxytetradecanoyl-CoA:NAD+ oxidoreductase, EC 1.1.1.35
   H+ + NADH + 3-Oxotetradecanoyl-CoA -> NAD + (S)-3-Hydroxytetradecanoyl-CoA  (cytosol)
   Genes: scaffold00006_20334_19495

22. rxn07681, EC 2.3.1.16
   Acetyl-CoA + OPC6-CoA <-> CoA + 3-Oxo-OPC8-CoA  (cytosol)
   Genes: scaffold00006_21647_20463

23. rxn07680, EC 1.1.1.35
   NAD + 3-Hydroxy-OPC8-CoA <-> H+ + NADH + 3-Oxo-OPC8-CoA  (cytosol)
   Genes: scaffold00006_20334_19495

24. rxn07685, EC 2.3.1.16
   Acetyl-CoA + OPC4-CoA <-> CoA + 3-Oxo-OPC6-CoA  (cytosol)
   Genes: scaffold00006_21647_20463

25. rxn07684, EC 1.1.1.35
   NAD + 3-Hydroxy-OPC6-CoA <-> H+ + NADH + 3-Oxo-OPC6-CoA  (cytosol)
   Genes: scaffold00006_20334_19495

26. rxn07689, EC 2.3.1.16
   Acetyl-CoA + (+)-7-Isojasmonic acid CoA <-> CoA + 3-Oxo-OPC4-CoA  (cytosol)
   Genes: scaffold00006_21647_20463

27. rxn07688, EC 1.1.1.35
   NAD + 3-Hydroxy-OPC4-CoA <-> H+ + NADH + 3-Oxo-OPC4-CoA  (cytosol)
   Genes: scaffold00006_20334_19495

28. rxn07727, EC 2.3.1.16
   Acetyl-CoA + (4Z,7Z,10Z,13Z,16Z,19Z)-Docosahexaenoyl-CoA <-> CoA + (6Z,9Z,12Z,15Z,18Z,21Z)-3-Oxotetracosahexa-6,9,12,15,18,21-enoyl-CoA  (cytosol)
   Genes: scaffold00006_21647_20463

29. rxn07743, EC 2.3.1.16
   Acetyl-CoA + (4Z,7Z,10Z,13Z,16Z)-Docosapentaenoyl-CoA <-> CoA + (6Z,9Z,12Z,15Z,18Z)-3-Oxotetracosapenta-6,9,12,15,18-enoyl-CoA  (cytosol)
   Genes: scaffold00006_21647_20463

30. 7-methyl-3-oxo-6-octenoyl-CoA:acetyl-CoA C-acyltransferase, EC 2.3.1.16
   CoA + 7-Methyl-3-oxo-6-octenoyl-CoA <-> Acetyl-CoA + 5-Methylhex-4-enoyl-CoA  (cytosol)
   Genes: scaffold00006_21647_20463

31. 3-methylcrotonyl-CoA:acetyl-CoA C-acyltransferase, EC 2.3.1.16
   CoA + 5-Methyl-3-oxo-4-hexenoyl-CoA <-> H+ + Acetyl-CoA + Dimethylacryloyl-CoA  (cytosol)
   Genes: scaffold00006_21647_20463

32. (3S)-3-Hydroxyacyl-CoA:NAD+ oxidoreductase, EC 1.1.1.35
   NAD + (Hydroxymethylphenyl)succinyl-CoA <-> H+ + NADH + Benzoylsuccinyl-CoA  (cytosol)
   Genes: scaffold00006_20334_19495

33. (S)-3-hydroxyacyl-CoA:NAD+ oxidoreductase, EC 1.1.1.157
   H+ + NADH + 3-Oxoadipyl-CoA -> NAD + (3S)-3-Hydroxyadipyl-CoA  (cytosol)
   Genes: scaffold00006_20334_19495

34. 3-hydroxy-5-methylhex-4-enoyl-CoA:NAD+ oxidoreductase, EC 1.1.1.35
   NAD + 3-Hydroxy-5-methylhex-4-enoyl-CoA <-> H+ + NADH + 5-Methyl-3-oxo-4-hexenoyl-CoA  (cytosol)
   Genes: scaffold00006_20334_19495

35. 3-hydroxyacyl-CoA dehydrogenase (3-oxooctadecanoyl-CoA), EC 1.1.1.35
   NAD + (S)-3-Hydroxyoctadecanoyl-CoA -> H+ + NADH + 3-Oxostearoyl-CoA  (cytosol)
   Genes: scaffold00006_20334_19495

36. 3-ketoacyl-CoA thiolase, EC 2.3.1.16
   CoA + 3-Oxostearoyl-CoA -> H+ + Acetyl-CoA + Palmitoyl-CoA  (cytosol)
   Genes: scaffold00006_21647_20463

37. 3-Hydroxy-2-methylpropanoate:NAD+ oxidoreductase, EC 1.1.1.35
   NAD + (2R)-3-hydroxy-2-methylpropanoate <-> H+ + NADH + (2S)-2-methyl-3-oxopropanoate  (cytosol)
   Genes: scaffold00006_20334_19495

Subsystem: androstenedione degradation